Tryptophan metabolism in Helicobacter pylori (strain HPAG1)
Subsystem of Path2Models BMID000000141789, a genome-scale metabolic model of Helicobacter pylori (strain HPAG1). It holds 7 reactions and 7 genes.
The model assigns no subsystems; reactions are grouped by the KEGG pathway of their KEGG reaction, so a group may be only a fragment of its pathway. Arrows are two-way because the pipeline did not curate directions.

- CoA + acetoacetyl-CoA(4-) ⇌ 2 acetyl-CoA(4-) in the intracellular. Acetyl-CoA:acetyl-CoA C-acetyltransferase (EC 2.3.1.16, 2.3.1.9), encoded by HPAG1_0675.
- 2 H(+) + 2 hydrogen peroxide + 2 superoxide + Cinnavalininate ⇌ 2 3-hydroxyanthranilate + 4 dioxygen in the intracellular. R02670 (EC 1.11.1.21, 1.11.1.6), encoded by HPAG1_0461 or HPAG1_0858.
- dioxygen + L-tryptophan zwitterion ⇌ CO(2) + H2O + indole-3-acetamide in the intracellular. L-tryptophan:oxygen 2-oxidoreductase (decarboxylating) (EC 1.13.12.3), no gene assigned.
- H2O + indole-3-acetamide ⇌ NH4(+) + indole-3-acetate in the intracellular. Indole-3-acetamide amidohydrolase (EC 3.5.1.4), encoded by HPAG1_0296 or MetaCyc_GH1F_305_MONOMER.
- indole-3-acetamide ⇌ indole-3-acetonitrile + H2O in the intracellular. Indole-3-acetamide hydro-lyase (EC 4.2.1.84), encoded by MetaCyc_GH1F_320_MONOMER.
- H(+) + indole-3-acetaldehyde + NADPH ⇌ tryptophol + NADP(+) in the intracellular. indole-3-ethanol:NADP+ oxidoreductase (EC 1.1.1.-, 1.1.1.191, 1.1.1.2), encoded by MetaCyc_GH1F_1068_MONOMER.
- H2O + quinolinate(2-) ⇌ cis,cis-2-amino-3-(3-oxoprop-1-enyl)but-2-enedioate in the intracellular. R04293, no gene assigned.